GCA_001025215.1 (dienerlab/2026_strain_course): myo-inositol biosynthesis
Organism: an organism or community that the file does not name
4 reactions and 1 gene.

1. 1D-myo-inositol-3-phosphate lyase (isomerizing) (rxn05072_c0), EC 5.5.1.4
   D-glucose-6-phosphate <=> Inositol 3-phosphate  (cytosol)
   Genes: AP012330_1_160

2. 1D-myo-inositol-3-phosphate lyase (isomerizing) (rxn15668_c0), EC 5.5.1.4
   6-O-phosphonato-alpha-D-glucopyranose <=> Inositol 3-phosphate  (cytosol)
   Genes: AP012330_1_160

3. 1D-myo-inositol-3-phosphate lyase (isomerizing) (rxn15669_c0), EC 5.5.1.4
   beta-D-Glucose 6-phosphate <=> Inositol 3-phosphate  (cytosol)
   Genes: AP012330_1_160

4. myo-Inositol Synthesis (rxn33927_c0), EC 5.5.1.4
   H2O + D-glucose-6-phosphate => Phosphate + L-Inositol  (cytosol)
   Genes: AP012330_1_160